AGORA 1.03 Collinsella aerofaciens ATCC 25986: Urea cycle
Organism: Collinsella aerofaciens ATCC 25986
5 reactions and 7 genes.

- Acetyl-CoA + L-glutamate(1-) -> N-acetyl-L-glutamate(2-) + CoA + H+ in the cytosol. N-acetylglutamate synthase (EC 2.3.1.1), encoded by 411903.6.peg.889.
- N(2)-acetyl-L-ornithine + H2O <-> acetate + Ornithine in the cytosol. Acetylornithine deacetylase, reversible, encoded by 411903.6.peg.1165 or 411903.6.peg.1344.
- Carbamoyl phosphate + Ornithine <-> L-citrulline + H+ + phosphate in the cytosol. ornithine carbamoyltransferase (EC 2.1.3.3), encoded by 411903.6.peg.1166 or 411903.6.peg.312 or 411903.6.peg.560.
- 2-acetamido-5-oxopentanoate + NADP+ + phosphate <-> N-acetyl-L-gamma-glutamyl phosphate(3-) + H+ + NADPH in the cytosol. N-acetyl-g-glutamyl-phosphate reductase (EC 1.2.1.38), encoded by 411903.6.peg.888.
- L-Glutamate 5-semialdehyde -> 1-Pyrroline-5-carboxylate + H2O + H+ in the cytosol. L-Glutamate 5-Semialdehyde Dehydratase (Spontaneous), no gene assigned.